One subsystem of Gordonibacter_pamelaeae_7_10_1_bT_DSM_19378 (opencobra/cobratoolbox), a genome-scale metabolic model of Gordonibacter pamelaeae: 16 reactions and 12 genes.

- L-aspartate(1-) + ATP => 4-Phospho-L-aspartate + ADP in the cytosol. aspartate kinase, irreversible, encoded by 657308.3.peg.491.
- L-Aspartate 4-semialdehyde + NADP+ + phosphate <=> 4-Phospho-L-aspartate + H+ + NADPH in the cytosol. aspartate-semialdehyde dehydrogenase (EC 1.2.1.11), encoded by 657308.3.peg.490.
- L-homoserine + NAD+ <=> L-Aspartate 4-semialdehyde + H+ + NADH in the cytosol. homoserine dehydrogenase (NADH), encoded by 657308.3.peg.698.
- L-homoserine + NADP+ <=> L-Aspartate 4-semialdehyde + H+ + NADPH in the cytosol. homoserine dehydrogenase (NADPH) (EC 1.1.1.3), encoded by 657308.3.peg.698.
- ATP + L-homoserine => ADP + H+ + O-phosphonato-L-homoserine(2-) in the cytosol. homoserine kinase (EC 2.7.1.39), encoded by 657308.3.peg.239.
- H2O + O-phosphonato-L-homoserine(2-) => phosphate + L-threonine in the cytosol. Threonine Synthase (EC 4.2.3.1), encoded by 657308.3.peg.1086.
- L-threonine <=> acetaldehyde + Glycine in the cytosol. Threonine Aldolase, encoded by 657308.3.peg.2057.
- L-serine + 5,6,7,8-Tetrahydrofolate <=> Glycine + H2O + 5,10-Methylenetetrahydrofolate in the cytosol. Glycine Hydroxymethyltransferase, Reversible (EC 2.1.2.1), encoded by 657308.3.peg.2705.
- NAD+ + L-threonine => L-2-amino-3-oxobutanoic acid + H+ + NADH in the cytosol. L-threonine dehydrogenase (EC 1.1.1.103), no gene assigned.
- L-2-amino-3-oxobutanoic acid + H+ => ammonioacetone + CO2 in the cytosol. L-2-amino-3-oxobutanoate decarboxylation (spontaneous) (EC 1.1.1.381), no gene assigned.
- ammonioacetone + H+ + NADH => 1-Aminopropan-2-ol + NAD+ in the cytosol. aminopropanol dehydrogenase, no gene assigned.
- L-threonine => 2-Oxobutanoate + Ammonium in the cytosol. L-Threonine Deaminase (EC 4.3.1.19), no gene assigned.
- 2-Oxobutanoate + CoA + NAD+ => CO2 + NADH + Propanoyl-CoA in the cytosol. 2-Oxobutanoate Dehydrogenase, Cytosolic, no gene assigned.
- 3-Phospho-D-glycerate + NAD+ <=> 3-phosphonatooxypyruvate(3-) + H+ + NADH in the cytosol. 3-Phospho-D-glycerateNAD+ 2-oxidoreductase, encoded by 657308.3.peg.1251 or 657308.3.peg.1833 or 657308.3.peg.2653.
- 3-phosphonatooxypyruvate(3-) + L-glutamate(1-) => 2-Oxoglutarate + O-Phospho-L-serine in the cytosol. Phosphoserine Transaminase (EC 2.6.1.52), encoded by 657308.3.peg.1982.
- H2O + O-Phospho-L-serine => phosphate + L-serine in the cytosol. Phosphoserine Phosphatase (L-Serine) (EC 3.1.3.3), encoded by 657308.3.peg.1839.

Genes: 657308.3.peg.490, 657308.3.peg.491, 657308.3.peg.2705, 657308.3.peg.698, 657308.3.peg.239, 657308.3.peg.1251, 657308.3.peg.1833, 657308.3.peg.2653, 657308.3.peg.1982, 657308.3.peg.1839, 657308.3.peg.2057, 657308.3.peg.1086

Subsystem: Glycine, serine, alanine, and threonine metabolism